Base excision repair - Pectobacterium parmentieri SCC3193
KEGG pathway pec03410
Organism: Pectobacterium parmentieri SCC3193 (Prokaryotes > Bacteria > Enterobacteria > Pectobacterium)
The steps and any description are KEGG's general ones. This genome's genes are matched to them by orthology.
Class: Genetic Information Processing > Replication and repair

Genes:
  W5S_2264: Endonuclease III [K10773; EC 3.2.2.-, 4.2.99.18]
  W5S_1103: Uracil-DNA glycosylase [K03648; EC 3.2.2.27]
  W5S_3409: A/G-specific adenine glycosylase [K03575; EC 3.2.2.31]
  W5S_4539: Formamidopyrimidine-DNA glycosylase [K10563; EC 3.2.2.23, 4.2.99.18]
  W5S_3097: Endonuclease 8 [K05522; EC 3.2.2.-, 4.2.99.18]
  W5S_0920: HhH-GPD family protein [K01247; EC 3.2.2.21]
  W5S_4630: DNA-3-methyladenine glycosylase I [K01246; EC 3.2.2.20]
  W5S_0683: G/U mismatch-specific DNA glycosylase [K03649; EC 3.2.2.28]
  W5S_2211: Exodeoxyribonuclease III [K01142; EC 3.1.11.2]
  W5S_1873: putative endonuclease 4 [K01151; EC 3.1.21.2]
  W5S_4699: DNA polymerase I [K02335; EC 2.7.7.7]
  W5S_0770: Single-stranded-DNA-specific exonuclease RecJ [K07462; EC 3.1.-.-]
  W5S_3699: DNA ligase [K01972; EC 6.5.1.2]
  W5S_4673: DNA ligase B [K01972; EC 6.5.1.2]
